Nitrogen metabolism in Photobacterium damselae
Subsystem of 38293.0 (lanl/friendlyNets), a genome-scale metabolic model of Photobacterium damselae. It holds 6 reactions and 6 genes.
The model file names no subsystems; reactions are grouped by the subsystem or pathway that their identifiers have in BiGG, VMH, KEGG or MetaCyc, so a group may be only a fragment of its pathway.

- 2 NO + NADH + H+ <=> Nitrous oxide + H2O + NAD in the cytosol. nitrous-oxide:NAD+ oxidoreductase (EC 1.7.1.14), encoded by WP_154140268.1.
- Nitrite + 3 NADH + 5 H+ => 2 H2O + 3 NAD + NH3 in the cytosol. ammonium-hydroxide:NADP+ oxidoreductase (EC 1.6.6.-, 1.7.1.15, 1.7.1.4), encoded by WP_154140808.1 and WP_069530574.1.
- H+ + H2CO3 <=> H2O + CO2 in the cytosol. carbonate hydro-lyase (carbon-dioxide-forming) (EC 4.2.1.1), encoded by WP_005297646.1 or WP_154139712.1.
- H2O + NAD + NH3 <=> Hydroxylamine + NADH + 2 H+ in the cytosol. ammonia:NAD+ oxidoreductase (EC 1.7.1.10, 1.7.99.1), encoded by WP_065171076.1.
- 3 NADPH + 5 H+ + Nitrite => 2 H2O + 3 NADP + NH3 in the cytosol. Nitrite reductase (NAD(P)H) (EC 1.7.1.4), encoded by WP_154140808.1 or WP_069530574.1.
- Carbamate + 2 H+ => CO2 + NH3 in the cytosol. carbamate hydro-lyase (EC 3.5.1.110, 4.2.1.104), no gene assigned.

Genes: WP_154140268.1, WP_154140808.1, WP_069530574.1, WP_005297646.1, WP_154139712.1, WP_065171076.1